A KEGG organism pathway
Organism: Pectobacterium atrosepticum SCRI1043 (Prokaryotes > Bacteria > Enterobacteria > Pectobacterium)
The steps and any description are KEGG's general ones. This genome's genes are matched to them by orthology.

[Reaction sequence 1]
1) Nitrate => Nitrite. Nitrite + Acceptor + H2O <=> Nitrate + Reduced acceptor (R00798, EC 1.7.99.-). Catalysed by nitrate reductase / nitrite oxidoreductase, alpha subunit: narG (ECA2031); nitrate reductase / nitrite oxidoreductase, beta subunit: narH (ECA2032); assimilatory nitrate reductase catalytic subunit: nasA (ECA2990); nitrate reductase gamma subunit: narI (ECA2034); nitrate reductase (cytochrome): napA (ECA1896); nitrate reductase (cytochrome), electron transfer subunit: napB (ECA1893). Alternatively: Nitrate + Hydroquinone <=> Nitrite + Quinone + H2O (R09497, EC 1.7.5.1). Catalysed by nitrate reductase / nitrite oxidoreductase, alpha subunit: narG; nitrate reductase / nitrite oxidoreductase, beta subunit: narH; nitrate reductase gamma subunit: narI. Alternatively: 2 Ferrocytochrome + Nitrate <=> 2 Ferricytochrome + Nitrite + H2O (R03071, EC 1.9.6.1). Catalysed by nitrate reductase (cytochrome): napA.
2) Nitrite => Ammonia. Ammonia + 3 NAD+ + 2 H2O <=> Nitrite + 3 NADH + 3 H+ (R00787, EC 1.7.1.15, 1.7.1.4). Catalysed by nitrite reductase [NAD(P)H]: nasB (ECA2991); nitrite reductase (NADH) large subunit: nirB (ECA4079); nitrite reductase (NADH) small subunit: nirD (ECA4080). Alternatively: Ammonia + 2 H2O + 6 Ferricytochrome c <=> Nitrite + 6 Ferrocytochrome c + 6 H+ (R05712, EC 1.7.2.2). Catalysed by nitrite reductase (cytochrome c-552): nrfA (ECA1875).

[Further reactions]
Nitrogen => Ammonia. 16 ATP + Nitrogen + 8 Reduced ferredoxin + 8 H+ + 16 H2O <=> 16 Orthophosphate + 16 ADP + 8 Oxidized ferredoxin + 2 Ammonia + Hydrogen (R05185, EC 1.18.6.1). Catalysed by nitrogenase molybdenum-iron protein alpha chain: nifD (ECA2955); nitrogenase iron protein NifH: nifH (ECA2956); nitrogenase molybdenum-iron protein beta chain: nifK (ECA2954).

This pathway is Nitrogen cycle - Pectobacterium atrosepticum SCRI1043.
KEGG pathway eca01310
Class: Pathway map

[Modules complete in this genome]
Assimilatory nitrate reduction, nitrate => ammonia (M00531)
Dissimilatory nitrate reduction, nitrate => ammonia (M00530)
Nitrogen fixation, nitrogen => ammonia (M00175)
